AGORA 1.03 Enterobacter cloacae EcWSU1: Tryptophan metabolism
Organism: Enterobacter cloacae EcWSU1
13 reactions and 14 genes.

- 5-hydroxy-L-tryptophan + H+ -> CO2 + serotonin(1+) in the cytosol. 5-Hydroxy-L-Tryptophan Decarboxy-Lyase (EC 4.1.1.28), encoded by g.23417.CDS.4028.
- 5-hydroxykynurenine + H+ -> 5-Hydroxykynurenamine + CO2 in the cytosol. 5-Hydroxykynurenamine Decarboxy-Lyase (EC 4.1.1.28), encoded by g.23417.CDS.4028.
- 2 Acetyl-CoA <-> Acetoacetyl-CoA + CoA in the cytosol. Acetyl Coenzyme A C-Acetyltransferase (EC 2.3.1.9), encoded by (g.23417.CDS.1749 or g.23417.CDS.3542 or g.23417.CDS.3601 or g.23417.CDS.1350 or g.23417.CDS.4228 or g.23417.CDS.903 or g.23417.CDS.3634) or (g.23417.CDS.1749 or g.23417.CDS.3542 or g.23417.CDS.3601 or g.23417.CDS.1350 or g.23417.CDS.903 or g.23417.CDS.4228 or g.23417.CDS.3634).
- chorismate + L-glutamine -> anthranilate + L-glutamate(1-) + H+ + pyruvate in the cytosol. anthranilate synthase (EC 4.1.3.27), encoded by 1045856.3.peg.2454 or 1045856.3.peg.2455.
- anthranilate + 5-Phospho-alpha-D-ribose 1-diphosphate -> Diphosphate + N-(5-Phospho-D-ribosyl)anthranilate in the cytosol. anthranilate phosphoribosyltransferase (EC 2.4.2.18), encoded by 1045856.3.peg.2455.
- N-(5-Phospho-D-ribosyl)anthranilate <-> 1-(2-Carboxyphenylamino)-1-deoxy-D-ribulose 5-phosphate in the cytosol. phosphoribosylanthranilate isomerase (EC 5.3.1.24), encoded by 1045856.3.peg.2456.
- 1-(2-Carboxyphenylamino)-1-deoxy-D-ribulose 5-phosphate + H+ -> C-(3-Indolyl)-glycerol 3-phosphate + CO2 + H2O in the cytosol. indole-3-glycerol-phosphate synthase (EC 4.1.1.48), encoded by 1045856.3.peg.2456.
- C-(3-Indolyl)-glycerol 3-phosphate + L-serine -> Glyceraldehyde 3-phosphate + H2O + L-tryptophan in the cytosol. tryptophan synthase (indoleglycerol phosphate) (EC 4.2.1.20), encoded by 1045856.3.peg.2457 or 1045856.3.peg.2458.
- H+ + L-tryptophan -> CO2 + tryptaminium in the cytosol. L-Tryptophan Decarboxy-Lyase (EC 4.1.1.28), encoded by g.23417.CDS.4028.
- 2-Oxoglutarate + L-tryptophan <-> L-glutamate(1-) + Indolepyruvate in the cytosol. tryptophan transaminase (EC 2.6.1.27), encoded by 1045856.3.peg.2878.
- C-(3-Indolyl)-glycerol 3-phosphate -> Glyceraldehyde 3-phosphate + Indole in the cytosol. tryptophan synthase (indoleglycerol phosphate) (EC 4.1.2.8, 4.2.1.20), encoded by 1045856.3.peg.2457 or 1045856.3.peg.2458.
- Indole + L-serine -> H2O + L-tryptophan in the cytosol. tryptophan synthase (indole) (EC 4.2.1.122, 4.2.1.20), encoded by 1045856.3.peg.2457 or 1045856.3.peg.2458.
- chorismate + Ammonium -> anthranilate + H2O + H+ + pyruvate in the cytosol. anthranilate synthase 2 (EC 4.1.3.27), encoded by 1045856.3.peg.2454 or 1045856.3.peg.2455.